Pyruvate metabolism in an organism or community that the file does not name
Subsystem of iNdis (maureencarey/paradigm), a genome-scale metabolic model of an organism or community that the file does not name. It holds 4 reactions and 1 gene.
The model file names no subsystems; reactions are grouped by the subsystem or pathway that their identifiers have in BiGG, VMH, KEGG or MetaCyc, so a group may be only a fragment of its pathway.

1. Acetyl-CoA synthetase (ACS), EC 6.2.1.1
   Acetate + ATP + CoA -> Acetyl-CoA + AMP + Diphosphate  (cytoplasm)
   Rhea 23176, 23178; KEGG R00235; MetaNetX MNXR95413

2. Acetyl-CoA carboxylase (ACCOAhic), EC 6.4.1.2
   Acetyl-CoA + ATP + Bicarbonate -> ADP + Malonyl CoA + Phosphate  (cytoplasm)
   Genes: NEDG_01019
   Rhea 11311, 11308; KEGG R00742; MetaNetX MNXR95219

3. Sodium transport out via ABC system (NAabcO), EC 3.6.3.7, 3.6.3.15
   ATP [cytoplasm] + H2O [cytoplasm] + Sodium [cytoplasm] -> ADP [cytoplasm] + H+ [cytoplasm] + Sodium [extracellular] + Phosphate [cytoplasm]
   Rhea 14633, 14636; MetaNetX MNXR101802

4. Pyruvate dehydrogenase (lipoamide), mitochondrial irreversible (PDHam2mic), EC 1.2.4.1
   2-(alpha-Hydroxyethyl)thiamine diphosphate + Lipoamide -> S-Acetyldihydrolipoamide + Thiamine diphosphate  (cytoplasm)
   MetaNetX MNXR102429